BIN_15 (celawson87/reverseEcology): Lysine biosynthesis
Organism: an organism or community that the file does not name
5 reactions and 6 genes.
The model file names no subsystems; reactions are grouped by the subsystem or pathway that their identifiers have in BiGG, VMH, KEGG or MetaCyc, so a group may be only a fragment of its pathway.

- LL-2,6-Diaminopimelate <-> meso-2,6-Diaminopimelate in the cytosol. LL-2,6-Diaminoheptanedioate 2-epimerase (EC 5.1.1.7), encoded by BIN_15_CDS_2246.
- meso-2,6-Diaminopimelate + ATP + UDP-N-acetylmuramoyl-L-alanyl-D-glutamate -> ADP + Phosphate + UDP-N-acetylmuramoyl-L-alanyl-D-gamma-glutamyl-meso-2-6-diaminopimelate + H+ in the cytosol. UDP-N-acetylmuramoyl-L-alanyl-D-glutamate:meso-2,6- (EC 6.3.2.13), encoded by BIN_15_CDS_2791.
- Ala-Ala + ATP + UDP-N-acetylmuramoyl-L-alanyl-D-gamma-glutamyl-meso-2-6-diaminopimelate -> ADP + Phosphate + UDP-N-acetylmuramoyl-L-alanyl-D-glutamyl-6-carboxy-L-lysyl-D-alanyl- D-alanine + H+ in the cytosol. UDP-N-acetylmuramoyl-L-alanyl-D-glutamyl-meso-2,6- (EC 6.3.2.10, 6.3.2.15), encoded by BIN_15_CDS_2333.
- H+ + meso-2,6-Diaminopimelate -> CO2 + L-Lysine in the cytosol. meso-2,6-Diaminoheptanedioate carboxy-lyase (EC 4.1.1.20), encoded by BIN_15_CDS_2896 or BIN_15_CDS_2897.
- CoA + N-Succinyl-L-2-amino-6-oxopimelate -> H2O + Succinyl-CoA + tetrahydrodipicolinate in the cytosol. Succinyl-CoA:2,3,4,5-tetrahydropyridine-2,6-dicarboxylate (EC 2.3.1.117), encoded by BIN_15_CDS_3046.

Genes: BIN_15_CDS_2333, BIN_15_CDS_2246, BIN_15_CDS_2791, BIN_15_CDS_2896, BIN_15_CDS_2897, BIN_15_CDS_3046